One subsystem of EMBL GEMs Salmonella enterica subsp enterica serovar Typhi str CT18, a genome-scale metabolic model of Salmonella enterica subsp enterica serovar Typhi str CT18: 6 reactions and 5 genes.
The model file names no subsystems; reactions are grouped by the subsystem or pathway that their identifiers have in BiGG, VMH, KEGG or MetaCyc, so a group may be only a fragment of its pathway.

1. Lysine oxygenase, EC 1.13.12.2
   L-Lysine + O2 → CO2 + H+ + H2O + 5-Aminopentanamide  (cytosol)

2. APENTAMAH, EC 3.5.1.30
   H2O + 5-Aminopentanamide → 5-Aminopentanoate + Ammonia  (cytosol)
   Genes: NP_454920.1

3. 5-aminopentanoate:2-oxoglutarate aminotransferase, EC 2.6.1.48
   2-Oxoglutarate + 5-Aminopentanoate ⇌ L-Glutamate + 5-Oxopentanoate  (cytosol)
   Genes: NP_457191.1

4. Glutarate-semialdehyde:NAD+ oxidoreductase, EC 1.2.1.20
   H2O + Nicotinamide adenine dinucleotide + 5-Oxopentanoate → 2 H+ + Nicotinamide adenine dinucleotide - reduced + Glutarate  (cytosol)
   Genes: NP_455206.1 or NP_457190.1

5. Glutaryl-CoA synthetase, EC 6.2.1.6
   ATP + Coenzyme A + Glutarate → ADP + Phosphate + Glutaryl-CoA  (cytosol)
   Genes: NP_455295.1

6. Glutaryl-CoA dehydrogenase (citosol), EC 1.3.99.7
   Flavin adenine dinucleotide oxidized + H+ + Glutaryl-CoA → Crotonoyl-CoA + CO2 + Flavin adenine dinucleotide reduced  (cytosol)

Genes: NP_454920.1, NP_457191.1, NP_455295.1, NP_455206.1, NP_457190.1

Subsystem: Lysine metabolism